One subsystem of C_beijerinckii_791 (DriesClose/Validation-PaRMMoSaHN), a genome-scale metabolic model of an organism or community that the file does not name: 15 reactions and 19 genes.

- ATP + Acetate <=> ADP + Acetylphosphate in the cytosol. ATP:acetate phosphotransferase (EC 2.7.2.1), encoded by HFBJIN_06555. KEGG R00315; MetaNetX MNXR95269.
- Phosphate + Acetyl-CoA <=> CoA + Acetylphosphate in the cytosol. acetyl-CoA:phosphate acetyltransferase (EC 2.3.1.8), encoded by HFBJIN_06550. KEGG R00230; MetaNetX MNXR103319.
- NAD + L-Lactate <=> H+ + Pyruvate + NADH in the cytosol. (S)-Lactate:NAD+ oxidoreductase (EC 1.1.1.27), encoded by HFBJIN_05510 or HFBJIN_14420 or HFBJIN_20700 or HFBJIN_25060. KEGG R00703; MetaNetX MNXR101040.
- Pyruvate + CoA => Formate + Acetyl-CoA in the cytosol. Acetyl-CoA:formate C-acetyltransferase (EC 2.3.1.54), encoded by HFBJIN_05485 or HFBJIN_05495. KEGG R00212; MetaNetX MNXR102514.
- Pyruvate + ATP + H2CO3 => Phosphate + H+ + ADP + Oxaloacetate in the cytosol. Pyruvate:carbon-dioxide ligase (ADP-forming) (EC 6.4.1.1), encoded by HFBJIN_25400. KEGG R00344; MetaNetX MNXR102391.
- L-Malate <=> H2O + Fumarate in the cytosol. (S)-malate hydro-lyase (fumarate-forming) (EC 4.2.1.2), encoded by HFBJIN_12180 or HFBJIN_16740 or HFBJIN_16900. KEGG R01082; MetaNetX MNXR99705.
- Fumarate + Menaquinol 8 => Succinate + Menaquinone 8 in the cytosol. fumarate reductase (EC 1.3.5.4), encoded by HFBJIN_04425 and (HFBJIN_10700 or HFBJIN_10705) and HFBJIN_19330 and HFBJIN_21305.
- Succinate + Ubiquinone-8 => Fumarate + Ubiquinol-8 in the cytosol. fumarate reductase complex (i.e. FRD, involved in anaerobic respiration, repressed in aerobic respiration) (EC 1.3.5.1), encoded by HFBJIN_04425.
- Fumarate + 2-Demethylmenaquinol 8 => Succinate + 2-Demethylmenaquinone 8 in the cytosol. fumarate reductase (EC 1.3.5.4), encoded by HFBJIN_04425 and (HFBJIN_10700 or HFBJIN_10705) and HFBJIN_19330 and HFBJIN_21305.
- Succinate + Ubiquinone-6 => Fumarate + Ubiquinol-6 in the cytosol. Succinic dehydrogenase (EC 1.3.5.1), encoded by HFBJIN_04425.
- Fumarate [cytosol] + mql7 [extracellular space] <=> Succinate [cytosol] + Menaquinone 7 [extracellular space]. succinate dehydrogenase (menaquinol 7:0 proton) (EC 1.3.5.4), encoded by HFBJIN_04425 and (HFBJIN_10700 or HFBJIN_10705) and HFBJIN_19330 and HFBJIN_21305.
- Fumarate [cytosol] + methymenaquinol 7 [extracellular space] => Succinate [cytosol] + methylmenaquinone 7 [extracellular space]. succinate dehydrogenase (methylmenaquinol 7: 0proton) (EC 1.3.5.4), encoded by HFBJIN_04425 and (HFBJIN_10700 or HFBJIN_10705) and HFBJIN_19330 and HFBJIN_21305.
- NAD + 3-Mercaptolactate <=> H+ + NADH + Mercaptopyruvate in the cytosol. 3-Mercaptolactate:NAD+ oxidoreductase (EC 1.1.1.27), encoded by HFBJIN_05510 or HFBJIN_14420 or HFBJIN_20700 or HFBJIN_25060. KEGG R03104; MetaNetX MNXR107949.
- CoA + 2-Oxobutyrate => Formate + Propionyl-CoA in the cytosol. propanoyl-CoA:formate C-propanoyltransferase (EC 2.3.1.54), encoded by HFBJIN_05485 or HFBJIN_05495. KEGG R06987; MetaNetX MNXR102135.
- H+ + L-methylmalonyl-CoA => CO2 + Propionyl-CoA in the cytosol. methylmalonyl-CoA carboxy-lyase (EC 4.1.1.9), encoded by HFBJIN_05830 or HFBJIN_20365.

Subsystem: (S)-lactate fermentation to propanoate, acetate and hydrogen